Biosynthesis of type II polyketide products in Dickeya dadantii (strain Ech586)
Subsystem of Path2Models BMID000000141667, a genome-scale metabolic model of Dickeya dadantii (strain Ech586). It holds 1 reaction and 9 genes.
The model assigns no subsystems; reactions are grouped by the KEGG pathway of their KEGG reaction, so a group may be only a fragment of its pathway. Arrows are two-way because the pipeline did not curate directions.

1. FMNH2:NAD+ oxidoreductase, EC 1.5.1.-, 1.5.1.29, 1.5.1.39, 1.5.1.41, 1.5.1.42
   2 H(+) + NADH(2-) + flavin mononucleotide ⇌ FMNH2 + NAD(+)  (intracellular)
   Genes: Dd586_0198 or Dd586_1638 or MetaCyc_GHDW_1359_MONOMER or MetaCyc_GHDW_1448_MONOMER or MetaCyc_GHDW_1450_MONOMER or MetaCyc_GHDW_1614_MONOMER or MetaCyc_GHDW_2275_MONOMER or MetaCyc_GHDW_2701_MONOMER or MetaCyc_GHDW_2875_MONOMER

Genes: Dd586_0198, Dd586_1638, MetaCyc_GHDW_1359_MONOMER, MetaCyc_GHDW_1448_MONOMER, MetaCyc_GHDW_1450_MONOMER, MetaCyc_GHDW_1614_MONOMER, MetaCyc_GHDW_2275_MONOMER, MetaCyc_GHDW_2701_MONOMER, MetaCyc_GHDW_2875_MONOMER